# De Novo Triacylglycerol Biosynthesis TG(a-25:0/a-21:0/i-17:0) (SMP0039221, PW040125)

Organism: Homo sapiens
Category: Metabolic

## Summary
A triglyceride (TG, triacylglycerol, TAG, or triacylglyceride) is an ester derived from glycerol and three fatty acids. Triglycerides are the main constituents of body fat in humans and other animals, as well as vegetable fat. They are also present in the blood to enable the bidirectional transference of adipose fat and blood glucose from the liver, and are a major component of human skin oils. (Wikipedia) De novo biosynthesis of triglycerides is also known as the phosphatidic acid pathway, and it is mainly associated with the liver and adipose tissue. All membrane-localized enzymes are coloured dark green in the image. First, dihydroxyacetone phosphate (or glycerone phosphate) from glycolysis is used by the cytosolic enzyme glycerol-3-phosphate dehydrogenase [NAD(+)] to synthesize sn-glycerol 3-phosphate. Second, the mitochondrial outer membrane enzyme glycerol-3-phosphate acyltransferase esterifies an acyl-group to the sn-1 position of sn-glycerol 3-phosphate to form 1-acyl-sn-glycerol 3-phosphate (lysophosphatidic acid or LPA). The next three steps are localized to the endoplasmic reticulum membrane. The enzyme 1-acyl-sn-glycerol-3-phosphate acyltransferase converts LPA into phosphatidic acid (1,2-diacyl-sn-glycerol 3-phosphate) by esterifying an acyl-group to the sn-2 position of the glycerol backbone. Next, magnesium-dependent phosphatidate phosphatase catalyzes the conversion of phosphatidic acid into diacylglycerol. Last, the enzyme diacylglycerol O-acyltransferase synthesizes triacylglycerol from diacylglycerol and a fatty acyl-CoA.

## Proteins
Glycerol-3-phosphate acyltransferase 1, mitochondrial (GPAM, Q9HCL2); Glycerol-3-phosphate dehydrogenase [NAD(+)], cytoplasmic (GPD1, P21695); 1-acyl-sn-glycerol-3-phosphate acyltransferase alpha (AGPAT1, Q99943); Diacylglycerol O-acyltransferase 1 (DGAT1, O75907); Phosphatidate phosphatase LPIN1 (LPIN1, Q14693)

## Metabolites
Anteisoheneicosanoyl-CoA; Anteisopentacosanoyl-CoA; Coenzyme A; DG(a-25:0/a-21:0/0:0); Dihydroxyacetone phosphate; Glycerol 3-phosphate; Hydrogen Ion; Isoheptadecanoyl-CoA; LPA(a-25:0/0:0); NAD; NADH; PA(a-25:0/a-21:0); Phosphate; TG(a-25:0/a-21:0/i-17:0); Water

## Reactions
1. NADH + Dihydroxyacetone phosphate + Hydrogen Ion => NAD + Glycerol 3-phosphate; catalysed by Glycerol-3-phosphate dehydrogenase [NAD(+)], cytoplasmic (GPD1)
2. Anteisopentacosanoyl-CoA + Glycerol 3-phosphate => Coenzyme A + LPA(a-25:0/0:0); catalysed by Glycerol-3-phosphate acyltransferase 1, mitochondrial (GPAM)
3. LPA(a-25:0/0:0) + Anteisoheneicosanoyl-CoA => Coenzyme A + PA(a-25:0/a-21:0); catalysed by 1-acyl-sn-glycerol-3-phosphate acyltransferase alpha (AGPAT1)
4. PA(a-25:0/a-21:0) + Water => DG(a-25:0/a-21:0/0:0) + Phosphate; catalysed by Phosphatidate phosphatase LPIN1 (LPIN1)
5. DG(a-25:0/a-21:0/0:0) + Isoheptadecanoyl-CoA => Coenzyme A + TG(a-25:0/a-21:0/i-17:0); catalysed by Diacylglycerol O-acyltransferase 1 (DGAT1)

## Linked pathways
Glycolysis via Dihydroxyacetone phosphate

## References
PMID 18238778, PMID 21873652, PMID 16214399, PMID 8944226, PMID 24549054, PMID 7772607, PMID 14702039, PMID 17974005